One subsystem of Path2Models BMID000000141021, a genome-scale metabolic model of Borrelia afzelii (strain PKo): 1 reaction and 1 gene.
The model assigns no subsystems; reactions are grouped by the KEGG pathway of their KEGG reaction, so a group may be only a fragment of its pathway. Arrows are two-way because the pipeline did not curate directions.

- (6R)-5,10-methylenetetrahydrofolate + H2O + glycine <-> L-serine + (6S)-5,6,7,8-tetrahydrofolate in the intracellular. 5,10-Methylenetetrahydrofolate:glycine hydroxymethyltransferase (EC 2.1.2.1), encoded by BAPKO_0634.

Subsystem: Cyanoamino acid metabolism